# Cardiolipin Biosynthesis CL(18:0/16:0/22:5(7Z,10Z,13Z,16Z,19Z)/18:2(9Z,12Z)) (SMP0212168)

Organism: Homo sapiens
Category: Metabolite Pathway / Metabolic

## Description
Cardiolipin (CL) is an important component of the inner mitochondrial membrane where it constitutes about 20% of the total lipid composition. It is essential for the optimal function of numerous enzymes that are involved in mitochondrial energy metabolism (Wikipedia). Cardiolipin biosynthesis occurs mainly in the mitochondria, but there also exists an alternative synthesis route for CDP-diacylglycerol that takes place in the endoplasmic reticulum. This second route may supplement this pathway. All membrane-localized enzymes are coloured dark green in the image. First, dihydroxyacetone phosphate (or glycerone phosphate) from glycolysis is used by the cytosolic enzyme glycerol-3-phosphate dehydrogenase [NAD(+)] to synthesize sn-glycerol 3-phosphate. Second, the mitochondrial outer membrane enzyme glycerol-3-phosphate acyltransferase esterifies an acyl-group to the sn-1 position of sn-glycerol 3-phosphate to form 1-acyl-sn-glycerol 3-phosphate (lysophosphatidic acid or LPA). Third, the enzyme 1-acyl-sn-glycerol-3-phosphate acyltransferase converts LPA into phosphatidic acid (PA or 1,2-diacyl-sn-glycerol 3-phosphate) by esterifying an acyl-group to the sn-2 position of the glycerol backbone. PA is then transferred to the inner mitochondrial membrane to continue cardiolipin synthesis. Fourth, magnesium-dependent phosphatidate cytidylyltransferase catalyzes the conversion of PA into CDP-diacylglycerol. Fifth, CDP-diacylglycerol--glycerol-3-phosphate 3-phosphatidyltransferase synthesizes phosphatidylglycerophosphate (PGP). Sixth, phosphatidylglycerophosphatase and protein-tyrosine phosphatase dephosphorylates PGP to form phosphatidylglycerol (PG). Last, cardiolipin synthase catalyzes the synthesis of cardiolipin by transferring a phosphatidyl group from a second CDP-diacylglycerol to PG. It requires a divalent metal cation cofactor.

## Reactions among these elements
1. Cytidine triphosphate + PA(18:0/16:0) => Pyrophosphate + CDP-DG(18:0/16:0); enzyme: Phosphatidate cytidylyltransferase 2 (CDS2)
2. Dihydroxyacetone phosphate + NADH => Glycerol 3-phosphate + NAD; enzyme: Glycerol-3-phosphate dehydrogenase [NAD(+)], cytoplasmic (GPD1)
3. CDP-DG(18:0/16:0) + Glycerol 3-phosphate => PGP(18:0/16:0) + Cytidine monophosphate; enzyme: CDP-diacylglycerol--glycerol-3-phosphate 3-phosphatidyltransferase, mitochondrial (PGS1)

## Proteins
Glycerol-3-phosphate dehydrogenase [NAD(+)], cytoplasmic (GPD1, P21695); 1-Acyl-sn-glycerol-3-phosphate acyltransferase epsilon (AGPAT5, Q9NUQ2); Phosphatidate cytidylyltransferase 2 (CDS2, O95674); CDP-diacylglycerol--glycerol-3-phosphate 3-phosphatidyltransferase, mitochondrial (PGS1, Q32NB8); Phosphatidylglycerophosphatase and protein-tyrosine phosphatase 1 (PTPMT1, Q8WUK0); Cardiolipin synthase (CRLS1, Q9UJA2); Glycerol-3-phosphate acyltransferase

## Genes in the diagram
GPAM

## Metabolites
CDP-DG(18:0/16:0); CDP-DG(22:5(7Z,10Z,13Z,16Z,19Z)/18:2(9Z,12Z)); Coenzyme A; Cytidine monophosphate; Cytidine triphosphate; Dihydroxyacetone phosphate; Glycerol 3-phosphate; Heptadecanoyl-CoA; Hydrogen Ion; LysoPA(18:0/0:0); NAD; NADH; PA(18:0/16:0); PG(16:0/16:0); PGP(18:0/16:0); Phosphate; Pyrophosphate; Water

## References
PMID 16678169, PMID 21173190, PMID 22409430, PMID 18238778, PMID 16460752, PMID 24549054, PMID 7772607, PMID 14702039, PMID 17974005